KBase model GCF_000231405.2: beta-Alanine metabolism
Organism: Desulfitobacterium metallireducens DSM 15288
4 reactions and 5 genes.
The model file names no subsystems; reactions are grouped by the subsystem or pathway that their identifiers have in BiGG, VMH, KEGG or MetaCyc, so a group may be only a fragment of its pathway.

reaction | equation | compartment | EC | gene rule | PMID
3-Hydroxypropionyl-CoA hydro-lyase | 3-Hydroxypropanoyl-CoA ⇌ H2O + Acrylyl-CoA | cytosol | 4.2.1.116, 4.2.1.17 | DESME_RS08675 and DESME_RS09650 | -
L-aspartate 1-carboxy-lyase (beta-alanine-forming) | L-Aspartate + H+ → CO2 + beta-Alanine | cytosol | 4.1.1.11, 4.1.1.15 | DESME_RS00410 | -
3-aminopropanal:NAD+ oxidoreductase | NADH + 2 H+ + beta-Alanine ⇌ H2O + NAD + 3-Aminopropanal | cytosol | 1.2.1.-, 1.2.1.19, 1.2.1.3 | DESME_RS14070 | -
(R)-Pantoate:beta-alanine ligase (AMP-forming) | ATP + beta-Alanine + Pantoate → PPi + AMP + 2 H+ + PAN | cytosol | 6.3.2.1 | DESME_RS00405 | -